KBase model GCF_000063525.1, a genome-scale metabolic model of Synechococcus sp. RCC307: subsystems with one or two reactions
The model file names no subsystems; reactions are grouped by the subsystem or pathway that their identifiers have in BiGG, VMH, KEGG or MetaCyc, so a group may be only a fragment of its pathway.

- H2O + H+ + 2-Phenylacetamide <-> NH3 + PACT in the cytosol. 2-phenylacetamide amidohydrolase (EC 3.5.1.4), encoded by SYNRCC307_RS05465.
- 2-Oxoglutarate + L-Phenylalanine <-> L-Glutamate + Phenylpyruvate in the cytosol. L-Phenylalanine:2-oxoglutarate aminotransferase (EC 2.6.1.1, 2.6.1.5, 2.6.1.57), encoded by SYNRCC307_RS10695.
Subsystem: Phenylalanine metabolism

- D-Arabinose5-phosphate <-> D-Ribulose5-phosphate in the cytosol. D-arabinose-5-phosphate aldose-ketose-isomerase (EC 5.3.1.13), encoded by SYNRCC307_RS01330.
Subsystem: superpathway of (Kdo)2-lipid A biosynthesis

- H2O + PPi -> 2 Phosphate + H+ in the cytosol. diphosphate phosphohydrolase (EC 3.6.1.1), encoded by SYNRCC307_RS08730 or (SYNRCC307_RS05275 and SYNRCC307_RS04210).
Subsystem: (aminomethyl)phosphonate degradation

- H2S2O3 + O-Acetyl-L-serine + trdrd -> Acetate + H+ + Sulfite + L-Cysteine + trdox in the cytosol. O3-acetyl-L-serine:thiosulfate 2-amino-2-carboxyethyltransferase (reducing, L-cysteine-forming) (EC 2.5.1.47, 2.5.1.49), encoded by SYNRCC307_RS01245.
Subsystem: Cysteine Metabolism

- H2O [cytosol] -> H2O [extracellular space]. H2Ot5, no gene assigned.
Subsystem: Transport, Vacuolar

- H2O + Inositol 1-phosphate -> Phosphate + L-Inositol in the cytosol. 1D-myo-Inositol 1-phosphate phosphohydrolase (EC 3.1.3.25), encoded by SYNRCC307_RS06525.
- H2O + Inositol 4-phosphate -> Phosphate + L-Inositol in the cytosol. 1D-myo-Inositol 4-phosphate phosphohydrolase (EC 3.1.3.25), encoded by SYNRCC307_RS06525.
Subsystem: Inositol phosphate metabolism

- S-Dihydroorotate + Menaquinone 8 -> Orotate + Menaquinol 8 in the cytosol. dihydroorotic acid (menaquinone-8) (EC 1.3.3.1), encoded by SYNRCC307_RS11230.
Subsystem: Purine and Pyrimidine Biosynthesis

- Ca2+ [cytosol] + H+ [extracellular space] <-> Ca2+ [extracellular space] + H+ [cytosol]. calcium transport in/out via proton antiporter (EC 2.A.19.-.-), encoded by SYNRCC307_RS08900.
- H+ [extracellular space] + L-Lactate [extracellular space] <-> H+ [cytosol] + L-Lactate [cytosol]. L-lactate reversible transport via proton symport, encoded by SYNRCC307_RS10550.
Subsystem: Transport, extracellular

- H2O + D-fructose-1,6-bisphosphate -> Phosphate + D-fructose-6-phosphate in the cytosol. D-Fructose-1,6-bisphosphate 1-phosphohydrolase (EC 3.1.3.11), encoded by SYNRCC307_RS05960.
- D-fructose-1,6-bisphosphate <-> Glycerone-phosphate + Glyceraldehyde3-phosphate in the cytosol. D-fructose-1,6-bisphosphate D-glyceraldehyde-3-phosphate-lyase (glycerone-phosphate-forming) (EC 4.1.2.13), encoded by SYNRCC307_RS07135 or SYNRCC307_RS09560.
Subsystem: Methane metabolism

- UDP-N-acetyl-D-mannosamine + Undecaprenyl diphospho N-acetyl-glucosamine <-> UDP + N-Acetyl-beta-D-mannosaminyl-1,4-N-acetyl-D- glucosaminyldiphosphoundecaprenol in the cytosol. UDP-N-acetyl-D-mannosamine:N-acetyl-beta-D-glucosaminyldiphosphoundecaprenol beta-1,4-N-acetylmannosaminyltransferase (EC 2.4.1.187), encoded by SYNRCC307_RS11010.
Subsystem: poly(ribitol phosphate) wall teichoic acid biosynthesis I (B. subtilis)

- L-Glutamate + L-3-Cyanoalanine <-> H2O + gamma-Glutamyl-beta-cyanoalanine in the cytosol. (5-Glutamyl)-peptide:amino-acid 5-glutamyltransferase (EC 2.3.2.2), encoded by SYNRCC307_RS07875.
Subsystem: Cyanoamino acid metabolism

- Muconolactone <-> H+ + cis,cis-Muconate in the cytosol. 2,5-Dihydro-5-oxofuran-2-acetate lyase (decyclizing) (EC 5.5.1.1), encoded by SYNRCC307_RS02865.
Subsystem: catechol degradation to beta-ketoadipate

- Isopentenyldiphosphate + all-trans-Hexaprenyl diphosphate -> PPi + H+ + all-trans-Heptaprenyl diphosphate in the cytosol. trans-hexaprenyltranstransferase (EC 2.5.1.-, 2.5.1.30), encoded by SYNRCC307_RS05480.
Subsystem: Teichoic acid biosynthesis

- Glycerol-3-phosphate + strcoa -> CoA + 1-octadecanoyl-sn-glycerol 3-phosphate in the cytosol. acyl-CoA:sn-glycerol-3-phosphate 1-O-acyltransferase (EC 2.3.1.15), encoded by SYNRCC307_RS02280 and SYNRCC307_RS01145.
Subsystem: superpathway of phospholipid biosynthesis I (bacteria)

- ATP + NH3 + Undecaprenyl-diphospho-N-acetylmuramoyl-(N-acetylglucosamine)-L-alanyl-D-glutamyl-L-lysyl-D-alanyl-D-alanine -> ADP + Phosphate + H+ + Undecaprenyl-diphospho-N-acetylmuramoyl-(N-acetylglucosamine)-L-alanyl-D-glutaminyl-L-lysyl-D-alanyl-D-alanine in the cytosol. Undecaprenyl-diphospho-N-acetylmuramoyl-(N-acetylglucosamine)- (EC 6.3.1.2), encoded by SYNRCC307_RS06155.
Subsystem: Peptidoglycan Metabolism

- H2O + Benzamide -> NH3 + Benzoate in the cytosol. Acylamide aminohydrolase (EC 3.5.1.4), encoded by SYNRCC307_RS05465.
- H2O + 4-Nitrophenyl phosphate -> Phosphate + PNP in the cytosol. 4-Nitrophenyl phosphate phosphohydrolase (EC 3.1.3.1, 3.1.3.2, 3.1.3.41), encoded by SYNRCC307_RS03330 and SYNRCC307_RS12240 and SYNRCC307_RS04415 and SYNRCC307_RS04390.
Subsystem: Aminobenzoate degradation

- APS + trdrd -> AMP + H+ + Sulfite + trdox in the cytosol. AMP,sulfite:thioredoxin-disulfide oxidoreductase(adenosine-5'-phosphosulfate-forming) (EC 1.8.4.10), encoded by SYNRCC307_RS01860.
- 3-phosphoadenylylsulfate + trdrd -> Adenosine 3-5-bisphosphate + H+ + Sulfite + trdox in the cytosol. adenosine 3',5'-bisphosphate,sulfite:oxidized-thioredoxin oxidoreductase (3'-phosphoadenosine-5'-phosphosulfate -forming) (EC 1.8.4.8), encoded by SYNRCC307_RS01860.
Subsystem: Sulfur metabolism

- ATP + Lipoate <-> PPi + Lipoyl-AMP in the cytosol. ATP:lipoate adenylyltransferase (EC 2.7.7.63), encoded by SYNRCC307_RS07530.
Subsystem: Lipoic acid metabolism

- 2 H+ + 2 O2- -> O2 + H2O2 in the cytosol. Superoxide:superoxide oxidoreductase (EC 1.15.1.1), encoded by SYNRCC307_RS08525 or SYNRCC307_RS01530.
Subsystem: superoxide radicals degradation

- H2O + GTP -> Formate + H+ + 7,8-Dihydroneopterin 3'-triphosphate in the cytosol. GTP 7,8-8,9-dihydrolase (EC 3.5.4.16), encoded by SYNRCC307_RS07550.
- 1-4-Dihydroxy-2-naphthoate + Farnesylfarnesylgeraniol -> CO2 + PPi + 2-Demethylmenaquinol 8 in the cytosol. 1,4-dihydroxy-2-naphthoate octaprenyltransferase (EC 2.5.1.74), no gene assigned.
Subsystem: superpathway of chorismate metabolism

- L-Malate + Ubiquinone-8 -> Oxaloacetate + Ubiquinol-8 in the cytosol. FAD-dependent malate dehydrogenase (EC 1.1.5.4, 1.1.99.16), encoded by SYNRCC307_RS02600.
Subsystem: TCA cycle VII (acetate-producers)

- 2-Oxo-6-aminocaproate -> H2O + H+ + delta1-Piperideine-2-carboxylate in the cytosol. 6-Amino-2-oxohexanoate cyclation, no gene assigned.
Subsystem: Lysine degradation

- UDP-glucose <-> UDP-galactose in the cytosol. UDPglucose 4-epimerase (EC 5.1.3.2), encoded by SYNRCC307_RS00790.
Subsystem: Galactose metabolism

- NADH [cytosol] + 4.5 H+ [cytosol] + Ubiquinone-8 [cytosol] <-> NAD [cytosol] + 3.5 H+ [extracellular space] + Ubiquinol-8 [cytosol]. NADH dehydrogenase (ubiquinone-8 & 3.5 protons) (EC 1.6.5.3), encoded by SYNRCC307_RS00970 and SYNRCC307_RS00965 and SYNRCC307_RS10865 and SYNRCC307_RS10870 and SYNRCC307_RS10760 and SYNRCC307_RS00975.
Subsystem: Oxidoreduction of electron transfer metabolites

- Isopentenyldiphosphate + Farnesyldiphosphate -> PPi + H+ + trans,trans,cis-Geranylgeranyl diphosphate in the cytosol. Farnesyl diphosphate:Isopentenyl diphosphate farnesyl cistransferase (EC 2.5.1.-), encoded by SYNRCC307_RS03810.
Subsystem: rubber biosynthesis

- 3 H+ + kdo2-lipid a + ADP-L-glycero-D-manno-heptose -> ADP + heptosyl-kdo2-lipidA in the cytosol. heptosyltransferase I (LPS core synthesis) (EC 2.4.-.-), no gene assigned.
- ADP-L-glycero-D-manno-heptose + heptosyl-kdo2-lipidA <-> ADP + heptosyl-heptosyl-kdo2-lipidA in the cytosol. heptosyltransferase II (LPS core synthesis) (EC 2.-.-.-), encoded by SYNRCC307_RS03260.
Subsystem: Lipid A-core biosynthesis (E. coli K-12)

- L-Malate + Menaquinone 8 -> Oxaloacetate + Menaquinol 8 in the cytosol. Malate dehydrogenase (menaquinone 8 as acceptor) (EC 1.1.99.16), encoded by SYNRCC307_RS02600.
Subsystem: Citric Acid Cycle

- NAD + 6-Phospho-D-gluconate <-> NADH + CO2 + D-Ribulose5-phosphate in the cytosol. rxn11040 (EC 1.1.1.343, 1.1.1.44), encoded by SYNRCC307_RS05945.
Subsystem: heterolactic fermentation

- ADP [cytosol] + Phosphate [cytosol] + 4 H+ [extracellular space] <-> H2O [cytosol] + ATP [cytosol] + 3 H+ [cytosol]. F(1)-ATPase (EC 3.6.3.14, 7.1.2.2), encoded by SYNRCC307_RS08965 and SYNRCC307_RS08960 and SYNRCC307_RS08955 and SYNRCC307_RS08885 and SYNRCC307_RS08880.
Subsystem: ATP biosynthesis

- S-Adenosyl-L-methionine + UroporphyrinogenIII <-> S-Adenosyl-homocysteine + H+ + Precorrin 1 in the cytosol. S-adenosyl-L-methionine:uroporphyrinogen-III C-methyltransferase (EC 2.1.1.107), encoded by SYNRCC307_RS11840.
- S-Adenosyl-L-methionine + Precorrin 1 <-> S-Adenosyl-homocysteine + Precorrin 2 in the cytosol. S-adenosyl-L-methionine:precorrin-1 C-methyltransferase (EC 2.1.1.107), encoded by SYNRCC307_RS11840.
Subsystem: adenosylcobalamin biosynthesis II (aerobic)

- L-Alanine <-> D-Alanine in the cytosol. alanine racemase (EC 5.1.1.1), encoded by SYNRCC307_RS10195.
- ATP + 2 D-Alanine -> ADP + Phosphate + H+ + Ala-Ala in the cytosol. D-AlanineD-Alanine ligase (ADP-forming) (EC 6.3.2.4), no gene assigned.
Subsystem: D-Alanine metabolism

- ATP + CoA + Acetoacetate -> PPi + AMP + H+ + Acetoacetyl-CoA in the cytosol. Acetoacetate:CoA ligase (AMP-forming) (EC 6.2.1.16), encoded by SYNRCC307_RS08550.
Subsystem: Butanoate metabolism

- NADH + H+ + Ubiquinone-8 -> NAD + Ubiquinol-8 in the cytosol. dihydronicotinamide adenine dinucleotide-coenzyme Q reductase (EC 1.6.5.2, 1.6.5.3, 1.6.5.9), encoded by SYNRCC307_RS10490 and SYNRCC307_RS01855.
Subsystem: aerobic respiration I (cytochrome c)

- Isopentenyldiphosphate + Geranylgeranyl diphosphate -> PPi + H+ + pendp in the cytosol. geranylgeranyl-diphosphate:isopentenyl-diphosphate transtransferase (EC 2.5.1.81), encoded by SYNRCC307_RS05480.
Subsystem: ophiobolin F biosynthesis

- UDP-N-acetylglucosamine + Undecaprenylphosphate <-> UMP + Undecaprenyl diphospho N-acetyl-glucosamine in the cytosol. UDP-N-acetyl-D-glucosamine:undecaprenyl-phosphate N-acetyl-D-glucosamine phosphotransferase (EC 2.7.8.33), encoded by SYNRCC307_RS11110.
Subsystem: enterobacterial common antigen biosynthesis

- Isopentenyldiphosphate + pendp -> PPi + H+ + all-trans-Hexaprenyl diphosphate in the cytosol. PPTT (EC 2.5.1.-, 2.5.1.33), encoded by SYNRCC307_RS05480.
Subsystem: Quinone Biosynthesis

- H2O + ATP + Selenide <-> Phosphate + AMP + 2 H+ + Selenophosphate in the cytosol. ATP:selenide, water phosphotransferase (EC 2.7.9.3), encoded by SYNRCC307_RS00795.
Subsystem: Selenocompound metabolism

- ATP + CoA + ocdca -> PPi + AMP + H+ + strcoa in the cytosol. acyl-coenzyme A ligase (EC 6.2.1.3), encoded by SYNRCC307_RS08550.
- ATP + CoA + Myristic acid -> PPi + AMP + H+ + Myristoyl-CoA in the cytosol. acyl-coenzyme A ligase (EC 6.2.1.3), encoded by SYNRCC307_RS08550.
Subsystem: long-chain fatty acid activation

- H+ [extracellular space] + K+ [cytosol] <-> H+ [cytosol] + K+ [extracellular space]. potassium transport out via proton antiport (EC 2.A.37.-.-), encoded by SYNRCC307_RS07490 or SYNRCC307_RS07495.
Subsystem: Channel-type facilitator

- H2O + Acrylamide -> NH3 + Acrylate in the cytosol. AMID5 (EC 3.5.1.4), encoded by SYNRCC307_RS05465.
Subsystem: Styrene degradation

- UDP-glucose + D-glucose-6-phosphate <-> UDP + Trehalose 6-phosphate in the cytosol. UDPglucose:D-glucose-6-phosphate 1-alpha-D-glucosyltransferase (EC 2.4.1.15), encoded by SYNRCC307_RS06550 and SYNRCC307_RS01775.
Subsystem: trehalose biosynthesis I

- AMP + Triphosphate <-> ADP + PPi in the cytosol. adenylate kinase (Inorganic triphosphate), encoded by SYNRCC307_RS10140.
Subsystem: Nucleotide Metabolism

- S-Dihydroorotate + Ubiquinone-8 -> Orotate + Ubiquinol-8 in the cytosol. (S)-dihydroorotate:quinone oxidoreductase (EC 1.3.3.1, 1.3.5.2), encoded by SYNRCC307_RS11230.
Subsystem: superpathway of histidine, purine, and pyrimidine biosynthesis

- H2O + Indole-3-acetamide -> NH3 + Indoleacetate in the cytosol. Indole-3-acetamide amidohydrolase (EC 3.5.1.4), encoded by SYNRCC307_RS05465.
Subsystem: Tryptophan metabolism

- ATP + Formate + GAR -> ADP + Phosphate + H+ + N-Formyl-GAR in the cytosol. glycinamide ribonucleotide transformylase (EC 2.1.2.-), encoded by SYNRCC307_RS12080.
Subsystem: superpathway of purine nucleotides de novo biosynthesis II

- NADP + D-glucose-6-phosphate <-> NADPH + H+ + 6-phospho-D-glucono-1-5-lactone in the cytosol. D-glucose-6-phosphate:NADP+ 1-oxidoreductase (EC 1.1.1.363, 1.1.1.49), encoded by SYNRCC307_RS03640.
Subsystem: pentose phosphate pathway (oxidative branch) I

- ATP + CoA + octadecenoate -> PPi + AMP + Octadecenoyl-CoA in the cytosol. fatty-acid--CoA ligase (octadecenoate), encoded by SYNRCC307_RS08550.
Subsystem: Fatty acid activation

- NAD + CoA + 3MOP -> NADH + CO2 + 2-Methylbutyryl-CoA in the cytosol. (S)-3-methyl-2-oxopentanoate:NAD+ 2-oxidoreductase (CoA-methylbutanoylating) (EC 1.2.1.-, 1.2.1.25), no gene assigned.
Subsystem: L-isoleucine degradation I

- NAD + CoA + 4MOP -> NADH + CO2 + Isovaleryl-CoA in the cytosol. 4-methyl-2-oxopentanoate:NAD+ oxidoreductase (CoA-mehtylpropanoylating) (EC 1.2.1.25), no gene assigned.
Subsystem: L-leucine degradation I

- 16 NADPH + 15 H+ + Acetoacetyl-ACP + 7 Malonyl-acyl-carrierprotein- -> 8 H2O + 16 NADP + 7 CO2 + 7 ACP + Octadecanoyl-ACP in the cytosol. Fatty acid biosynthesis (n-C18:0), no gene assigned.
Subsystem: Fatty acid synthesis

- 12 NADPH + Acetyl-CoA + 17 H+ + 6 Malonyl-CoA -> 5 H2O + 12 NADP + 7 CoA + 6 CO2 + Myristic acid in the cytosol. b-ketoacyl synthetase (n-C14:0), no gene assigned.
Subsystem: Lipids

- NAD + 2-Isopropylmalate -> NADH + CO2 + 4MOP in the cytosol. 3-isopropylmalate dehydrogenase, no gene assigned.
Subsystem: Valine, leucine, and isoleucine metabolism

- Pyruvate + L-Aspartate4-semialdehyde -> 2 H2O + H+ + Dihydrodipicolinate in the cytosol. L-Aspartate-4-semialdehyde hydro-lyase (adding pyruvate and cyclizing) (EC 4.2.1.52), no gene assigned.
Subsystem: L-lysine biosynthesis I

- H2O + NAD + p-Hydroxybenzaldehyde -> NADH + 2 H+ + 4-Hydroxybenzoate in the cytosol. 4-hydroxybenzaldehyde:NAD+ oxidoreductase (EC 1.2.1.28, 1.2.1.64), no gene assigned.
Subsystem: Toluene degradation